A KEGG organism pathway
Organism: Halanaeroarchaeum sulfurireducens M27-SA2 (Prokaryotes > Archaea > Methanobacteriota > Halanaeroarchaeum) (part 1 of 2)
The steps and any description are KEGG's general ones. This genome's genes are matched to them by orthology.

Reaction sequence 1:
Step 1: Pyruvate <=> (S)-2-Acetolactate. (S)-2-Acetolactate + CO2 <=> 2 Pyruvate (R00226, EC 2.2.1.6). Catalysed by acetolactate synthase I/II/III large subunit: ilvH1 (HLASA_1845); acetolactate synthase I/III small subunit: ilvH2 (HLASA_1846).
Step 2: (S)-2-Acetolactate <=> 3-Hydroxy-3-methyl-2-oxobutanoic acid (R05071, EC 1.1.1.86). Catalysed by ketol-acid reductoisomerase: ilvC (HLASA_1847).
Step 3: 3-Hydroxy-3-methyl-2-oxobutanoic acid <=> (R)-2,3-Dihydroxy-3-methylbutanoate. (R)-2,3-Dihydroxy-3-methylbutanoate + NADP+ <=> 3-Hydroxy-3-methyl-2-oxobutanoic acid + NADPH + H+ (R04440, EC 1.1.1.86). Catalysed by ketol-acid reductoisomerase: ilvC.
  Alternative to steps 2-3: (S)-2-Acetolactate => (R)-2,3-Dihydroxy-3-methylbutanoate. (R)-2,3-Dihydroxy-3-methylbutanoate + NADP+ <=> (S)-2-Acetolactate + NADPH + H+ (R04439, EC 1.1.1.86). Catalysed by ketol-acid reductoisomerase: ilvC.
Step 4: (R)-2,3-Dihydroxy-3-methylbutanoate <=> 3-Methyl-2-oxobutanoic acid. (R)-2,3-Dihydroxy-3-methylbutanoate <=> 3-Methyl-2-oxobutanoic acid + H2O (R04441, EC 4.2.1.9). Catalysed by dihydroxy-acid dehydratase: ilvD (HLASA_0990).
Step 5: 3-Methyl-2-oxobutanoic acid <=> L-Valine. L-Valine + 2-Oxoglutarate <=> 3-Methyl-2-oxobutanoic acid + L-Glutamate (R01214, EC 2.6.1.42). Catalysed by branched-chain amino acid aminotransferase: ilvE (HLASA_0222), pabC (HLASA_1863).
Step 6: New starting compound: 2-Oxobutanoate <=> (S)-2-Aceto-2-hydroxybutanoate. Pyruvate + 2-Oxobutanoate <=> (S)-2-Aceto-2-hydroxybutanoate + CO2 (R08648, EC 2.2.1.6). Catalysed by acetolactate synthase I/II/III large subunit: ilvH1; acetolactate synthase I/III small subunit: ilvH2.
Step 7: (S)-2-Aceto-2-hydroxybutanoate <=> (R)-3-Hydroxy-3-methyl-2-oxopentanoate (R05069, EC 1.1.1.86). Catalysed by ketol-acid reductoisomerase: ilvC.
Step 8: (R)-3-Hydroxy-3-methyl-2-oxopentanoate <=> (R)-2,3-Dihydroxy-3-methylpentanoate. (R)-2,3-Dihydroxy-3-methylpentanoate + NADP+ <=> (R)-3-Hydroxy-3-methyl-2-oxopentanoate + NADPH + H+ (R05068, EC 1.1.1.86). Catalysed by ketol-acid reductoisomerase: ilvC.
Step 9: (R)-2,3-Dihydroxy-3-methylpentanoate <=> (S)-3-Methyl-2-oxopentanoic acid. (R)-2,3-Dihydroxy-3-methylpentanoate <=> (S)-3-Methyl-2-oxopentanoic acid + H2O (R05070, EC 4.2.1.9). Catalysed by dihydroxy-acid dehydratase: ilvD.
Step 10: (S)-3-Methyl-2-oxopentanoic acid <=> L-Isoleucine. L-Isoleucine + 2-Oxoglutarate <=> (S)-3-Methyl-2-oxopentanoic acid + L-Glutamate (R02199, EC 2.6.1.42). Catalysed by branched-chain amino acid aminotransferase: ilvE, pabC.

Reaction sequence 2 (genes listed for only part of it):
Step 1: Acetyl-CoA <=> Acetoacetyl-CoA. 2 Acetyl-CoA <=> CoA + Acetoacetyl-CoA (R00238, EC 2.3.1.9). Catalysed by acetyl-CoA C-acetyltransferase: acaB (HLASA_1325).
Step 2: Acetoacetyl-CoA + Acetyl-CoA <=> (S)-3-Hydroxy-3-methylglutaryl-CoA. (S)-3-Hydroxy-3-methylglutaryl-CoA + CoA <=> Acetyl-CoA + H2O + Acetoacetyl-CoA (R01978, EC 2.3.3.10). Catalysed by hydroxymethylglutaryl-CoA synthase: mvaB (HLASA_1705).
Step 3: (S)-3-Hydroxy-3-methylglutaryl-CoA <=> (R)-Mevalonate. (R)-Mevalonate + CoA + 2 NADP+ <=> (S)-3-Hydroxy-3-methylglutaryl-CoA + 2 NADPH + 2 H+ (R02082, EC 1.1.1.34). Catalysed by hydroxymethylglutaryl-CoA reductase (NADPH): hmgA (HLASA_1910). Alternatively: (R)-Mevalonate + CoA + 2 NAD+ <=> (S)-3-Hydroxy-3-methylglutaryl-CoA + 2 NADH + 2 H+ (R02081, EC 1.1.1.88). Catalysed by hydroxymethylglutaryl-CoA reductase: mvaA (HLASA_0036).
Step 4: (R)-Mevalonate <=> (R)-5-Phosphomevalonate. ATP + (R)-Mevalonate <=> ADP + (R)-5-Phosphomevalonate (R02245, EC 2.7.1.36). Catalysed by mevalonate kinase: mvk (HLASA_1439).
Step 5: (R)-5-Phosphomevalonate <=> trans-Anhydromevalonate 5-phosphate. (R)-5-Phosphomevalonate <=> trans-Anhydromevalonate 5-phosphate + H2O (R12894, EC 4.2.1.182). Catalysed by phosphomecalonate degydratase small subunit: HLASA_0828; phosphomecalonate degydratase large subunit: HLASA_0827.
Step 6: trans-Anhydromevalonate 5-phosphate <=> Isopentenyl phosphate. trans-Anhydromevalonate 5-phosphate <=> Isopentenyl phosphate + CO2 (R12895, EC 4.1.1.126). Catalysed by flavin prenyltransferase: ubiX (HLASA_0829); anhydromevalonate phosphate decarboxylase: ubiD (HLASA_0826).
  Alternative to steps 5-6: (R)-5-Phosphomevalonate <=> Isopentenyl phosphate. (R)-5-Phosphomevalonate + ATP <=> Isopentenyl phosphate + ADP + Orthophosphate + CO2 (R10561, EC 4.1.1.99). Catalysed by phosphomevalonate decarboxylase: mvaD (HLASA_0830).
Step 7: From the product of step 3: (R)-Mevalonate <=> (R)-Mevalonate 3-phosphate. Reaction R10779. No gene is listed for this step.
Step 8: (R)-Mevalonate 3-phosphate <=> (R)-Mevalonate 3,5-bisphosphate. Reaction R10780. No gene is listed for this step.
Step 9: (R)-Mevalonate 3,5-bisphosphate <=> Isopentenyl phosphate. Reaction R10781. No gene is listed for this step.
Step 10: Isopentenyl phosphate <=> Isopentenyl diphosphate. ATP + Isopentenyl phosphate <=> ADP + Isopentenyl diphosphate (R10093, EC 2.7.4.26). Catalysed by isopentenyl phosphate kinase: HLASA_1438.
Step 11: Isopentenyl diphosphate <=> Dimethylallyl diphosphate (R01123, EC 5.3.3.2). Catalysed by isopentenyl-diphosphate Delta-isomerase: idi (HLASA_1870).

Reaction sequence 3:
Step 1: Chorismate <=> Anthranilate. Chorismate + Ammonia <=> Anthranilate + Pyruvate + H2O (R00985, EC 4.1.3.27). Catalysed by anthranilate synthase component I: trpE2 (HLASA_1724); anthranilate synthase component II: trpE1 (HLASA_1723), pabA (HLASA_1862). Alternatively: Chorismate + L-Glutamine <=> Anthranilate + Pyruvate + L-Glutamate (R00986, EC 4.1.3.27). Catalysed by anthranilate synthase component I: trpE2; anthranilate synthase component II: trpE1, pabA.
Step 2: Anthranilate <=> N-(5-Phospho-D-ribosyl)anthranilate. N-(5-Phospho-D-ribosyl)anthranilate + Diphosphate <=> Anthranilate + 5-Phospho-alpha-D-ribose 1-diphosphate (R01073, EC 2.4.2.18). Catalysed by anthranilate phosphoribosyltransferase: trpD (HLASA_1726).
Step 3: N-(5-Phospho-D-ribosyl)anthranilate <=> 1-(2-Carboxyphenylamino)-1-deoxy-D-ribulose 5-phosphate (R03509, EC 5.3.1.24). Catalysed by phosphoribosylanthranilate isomerase: trpF (HLASA_1725).
Step 4: 1-(2-Carboxyphenylamino)-1-deoxy-D-ribulose 5-phosphate <=> Indoleglycerol phosphate. 1-(2-Carboxyphenylamino)-1-deoxy-D-ribulose 5-phosphate <=> Indoleglycerol phosphate + CO2 + H2O (R03508, EC 4.1.1.48). Catalysed by indole-3-glycerol phosphate synthase: trpC (HLASA_0616).
Step 5: Indoleglycerol phosphate <=> L-Tryptophan. L-Serine + Indoleglycerol phosphate <=> L-Tryptophan + D-Glyceraldehyde 3-phosphate + H2O (R02722, EC 4.2.1.20). Catalysed by tryptophan synthase alpha chain: trpA (HLASA_0618); tryptophan synthase beta chain: trpB1 (HLASA_0371), trpB2 (HLASA_0617).

Reaction sequence 4:
Step 1: L-Aspartate <=> 4-Phospho-L-aspartate. ATP + L-Aspartate <=> ADP + 4-Phospho-L-aspartate (R00480, EC 2.7.2.4). Catalysed by aspartate kinase: lysC (HLASA_0007).
Step 2: 4-Phospho-L-aspartate <=> L-Aspartate 4-semialdehyde. L-Aspartate 4-semialdehyde + Orthophosphate + NADP+ <=> 4-Phospho-L-aspartate + NADPH + H+ (R02291, EC 1.2.1.11). Catalysed by aspartate-semialdehyde dehydrogenase: asd (HLASA_1672).
Step 3: L-Aspartate 4-semialdehyde <=> L-Homoserine. L-Homoserine + NAD+ <=> L-Aspartate 4-semialdehyde + NADH + H+ (R01773, EC 1.1.1.3). Catalysed by homoserine dehydrogenase: thrA (HLASA_0333). Alternatively: L-Homoserine + NADP+ <=> L-Aspartate 4-semialdehyde + NADPH + H+ (R01775, EC 1.1.1.3). Catalysed by homoserine dehydrogenase: thrA.
Step 4: L-Homoserine <=> O-Phospho-L-homoserine. ATP + L-Homoserine <=> ADP + O-Phospho-L-homoserine (R01771, EC 2.7.1.39). Catalysed by homoserine kinase: thrB (HLASA_1851).
Step 5: O-Phospho-L-homoserine <=> L-Threonine. O-Phospho-L-homoserine + H2O <=> L-Threonine + Orthophosphate (R01466, EC 4.2.3.1). Catalysed by threonine synthase: thrC1 (HLASA_0789), thrC2 (HLASA_2176).

Reaction sequence 5:
Step 1: Lycopene <=> Dihydroisopentenyldehydrorhodopin. Dimethylallyl diphosphate + Lycopene + H2O <=> Dihydroisopentenyldehydrorhodopin + Diphosphate (R12285, EC 2.5.1.150). Catalysed by lycopene elongase/hydratase (dihydrobisanhydrobacterioruberin-forming): ubiA (HLASA_0239).
Step 2: Dihydroisopentenyldehydrorhodopin <=> Isopentenyldehydrorhodopin. Dihydroisopentenyldehydrorhodopin + Acceptor <=> Isopentenyldehydrorhodopin + Reduced acceptor (R12708, EC 1.3.99.37). Catalysed by 1-hydroxy-2-isopentenylcarotenoid 3,4-desaturase: crtI (HLASA_0240).
Step 3: Isopentenyldehydrorhodopin <=> Dihydrobisanhydrobacterioruberin. Dimethylallyl diphosphate + Isopentenyldehydrorhodopin + H2O <=> Dihydrobisanhydrobacterioruberin + Diphosphate (R12286, EC 2.5.1.150). Catalysed by lycopene elongase/hydratase (dihydrobisanhydrobacterioruberin-forming): ubiA.
Step 4: Dihydrobisanhydrobacterioruberin <=> Bisanhydrobacterioruberin. Dihydrobisanhydrobacterioruberin + Acceptor <=> Bisanhydrobacterioruberin + Reduced acceptor (R12709, EC 1.3.99.37). Catalysed by 1-hydroxy-2-isopentenylcarotenoid 3,4-desaturase: crtI.
Step 5: Bisanhydrobacterioruberin <=> Monoanhydrobacterioruberin. Monoanhydrobacterioruberin <=> Bisanhydrobacterioruberin + H2O (R12712, EC 4.2.1.161). Catalysed by bisanhydrobacterioruberin hydratase: HLASA_0238.
Step 6: Monoanhydrobacterioruberin <=> Bacterioruberin. Bacterioruberin <=> Monoanhydrobacterioruberin + H2O (R12711, EC 4.2.1.161). Catalysed by bisanhydrobacterioruberin hydratase: HLASA_0238.

Reaction sequence 6:
Step 1: Acetyl-CoA + Oxaloacetate <=> Citrate. Citrate + CoA <=> Acetyl-CoA + H2O + Oxaloacetate (R00351, EC 2.3.3.1). Catalysed by citrate synthase: gltA2 (HLASA_0233), citZ (HLASA_1088).
Step 2: Citrate <=> cis-Aconitate. Citrate <=> cis-Aconitate + H2O (R01325, EC 4.2.1.3). Catalysed by aconitate hydratase A / 2-methylisocitrate dehydratase: acnA (HLASA_0248).
Step 3: cis-Aconitate <=> Isocitrate. Isocitrate <=> cis-Aconitate + H2O (R01900, EC 4.2.1.3). Catalysed by aconitate hydratase A / 2-methylisocitrate dehydratase: acnA.
Step 4: Isocitrate <=> Glyoxylate. Isocitrate <=> Succinate + Glyoxylate (R00479, EC 4.1.3.1). Catalysed by isocitrate/methylisocitrate lyase: aceA (HLASA_1992).
Step 5: Acetyl-CoA + Glyoxylate => (S)-Malate. L-Malyl-CoA <=> Acetyl-CoA + Glyoxylate (R00473, EC 4.1.3.24). Catalysed by bifunctional (S)-malyl-CoA lyase/thioesterase: aceB (HLASA_1993). Then: L-Malyl-CoA + H2O <=> (S)-Malate + CoA (R10612, EC 3.1.2.30). Catalysed by bifunctional (S)-malyl-CoA lyase/thioesterase: aceB.
Step 6: (S)-Malate <=> Oxaloacetate. (S)-Malate + NAD+ <=> Oxaloacetate + NADH + H+ (R00342, EC 1.1.1.37). Catalysed by malate dehydrogenase: mdhA (HLASA_0041).

Reaction sequence 7:
Step 1: 3-Methyl-2-oxobutanoic acid + Acetyl-CoA <=> alpha-Isopropylmalate. alpha-Isopropylmalate + CoA <=> Acetyl-CoA + 3-Methyl-2-oxobutanoic acid + H2O (R01213, EC 2.3.3.13). Catalysed by 2-isopropylmalate synthase: leuA2 (HLASA_1844).
Step 2: alpha-Isopropylmalate <=> (2R,3S)-3-Isopropylmalate. alpha-Isopropylmalate <=> 2-Isopropylmaleate + H2O (R03968, EC 4.2.1.33). Catalysed by 3-isopropylmalate/(R)-2-methylmalate dehydratase large subunit: leuC1 (HLASA_0249), leuC2 (HLASA_1848); 3-isopropylmalate/(R)-2-methylmalate dehydratase small subunit: leuD1 (HLASA_0250), leuD2 (HLASA_1849). Then: (2R,3S)-3-Isopropylmalate <=> 2-Isopropylmaleate + H2O (R04001, EC 4.2.1.33). Catalysed by 3-isopropylmalate/(R)-2-methylmalate dehydratase large subunit: leuC1, leuC2; 3-isopropylmalate/(R)-2-methylmalate dehydratase small subunit: leuD1, leuD2.
Step 3: (2R,3S)-3-Isopropylmalate => 4-Methyl-2-oxopentanoate. (2R,3S)-3-Isopropylmalate + NAD+ <=> (2S)-2-Isopropyl-3-oxosuccinate + NADH + H+ (R04426, EC 1.1.1.85). Catalysed by 3-isopropylmalate dehydrogenase: leuB (HLASA_1850). Then: 4-Methyl-2-oxopentanoate + CO2 <=> (2S)-2-Isopropyl-3-oxosuccinate (R01652). Non-enzymatic.

Reaction sequence 8:
Step 1: Dimethylallyl diphosphate + Isopentenyl diphosphate <=> Geranyl diphosphate. Dimethylallyl diphosphate + Isopentenyl diphosphate <=> Diphosphate + Geranyl diphosphate (R01658, EC 2.5.1.1). Catalysed by geranylgeranyl diphosphate synthase, type I: idsA2 (HLASA_0198), idsA (HLASA_0821), HLASA_1436.
Step 2: Geranyl diphosphate + Isopentenyl diphosphate <=> trans,trans-Farnesyl diphosphate. Geranyl diphosphate + Isopentenyl diphosphate <=> Diphosphate + trans,trans-Farnesyl diphosphate (R02003, EC 2.5.1.10). Catalysed by geranylgeranyl diphosphate synthase, type I: idsA2, idsA, HLASA_1436.
Step 3: trans,trans-Farnesyl diphosphate + Isopentenyl diphosphate <=> Geranylgeranyl diphosphate. trans,trans-Farnesyl diphosphate + Isopentenyl diphosphate <=> Diphosphate + Geranylgeranyl diphosphate (R02061, EC 2.5.1.29). Catalysed by geranylgeranyl diphosphate synthase, type I: idsA2, idsA, HLASA_1436.

Reaction sequence 9:
Step 1: L-Serine <=> O-Acetyl-L-serine. L-Serine + Acetyl-CoA <=> O-Acetyl-L-serine + CoA (R00586, EC 2.3.1.30). Catalysed by serine O-acetyltransferase: cysE (HLASA_1278).
Step 2: O-Acetyl-L-serine + Hydrogen sulfide <=> L-Cysteine. O-Acetyl-L-serine + Hydrogen sulfide <=> L-Cysteine + Acetate (R00897, EC 2.5.1.47). Catalysed by cysteine synthase: cysK (HLASA_1279).

Reaction sequence 10 (genes listed for only part of it):
Step 1: 5-Phospho-alpha-D-ribose 1-diphosphate <=> 1-(5-Phospho-D-ribosyl)-ATP. 1-(5-Phospho-D-ribosyl)-ATP + Diphosphate <=> ATP + 5-Phospho-alpha-D-ribose 1-diphosphate (R01071, EC 2.4.2.17). Catalysed by ATP phosphoribosyltransferase: hisG (HLASA_2088).
Step 2: 1-(5-Phospho-D-ribosyl)-ATP <=> Phosphoribosyl-AMP. 1-(5-Phospho-D-ribosyl)-ATP + H2O <=> Phosphoribosyl-AMP + Diphosphate (R04035, EC 3.6.1.31). Catalysed by phosphoribosyl-ATP pyrophosphohydrolase: hisE (HLASA_0407).
Step 3: Phosphoribosyl-AMP <=> 5-(5-Phospho-D-ribosylaminoformimino)-1-(5-phosphoribosyl)-imidazole-4-carboxamide. Phosphoribosyl-AMP + H2O <=> 5-(5-Phospho-D-ribosylaminoformimino)-1-(5-phosphoribosyl)-imidazole-4-carboxamide (R04037, EC 3.5.4.19). Catalysed by phosphoribosyl-AMP cyclohydrolase: hisL (HLASA_0127).
Step 4: 5-(5-Phospho-D-ribosylaminoformimino)-1-(5-phosphoribosyl)-imidazole-4-carboxamide <=> N-(5'-Phospho-D-1'-ribulosylformimino)-5-amino-1-(5''-phospho-D-ribosyl)-4-imidazolecarboxamide (R04640, EC 5.3.1.16). Catalysed by phosphoribosylformimino-5-aminoimidazole carboxamide ribotide isomerase: hisA (HLASA_0124).
Step 5: N-(5'-Phospho-D-1'-ribulosylformimino)-5-amino-1-(5''-phospho-D-ribosyl)-4-imidazolecarboxamide <=> D-erythro-1-(Imidazol-4-yl)glycerol 3-phosphate. N-(5'-Phospho-D-1'-ribulosylformimino)-5-amino-1-(5''-phospho-D-ribosyl)-4-imidazolecarboxamide + L-Glutamine <=> D-erythro-1-(Imidazol-4-yl)glycerol 3-phosphate + 1-(5'-Phosphoribosyl)-5-amino-4-imidazolecarboxamide + L-Glutamate (R04558, EC 4.3.2.10). Catalysed by imidazole glycerol-phosphate synthase subunit HisF: hisF (HLASA_1310); imidazole glycerol-phosphate synthase subunit HisH: hisH (HLASA_1989).
Step 6: D-erythro-1-(Imidazol-4-yl)glycerol 3-phosphate <=> 3-(Imidazol-4-yl)-2-oxopropyl phosphate. D-erythro-1-(Imidazol-4-yl)glycerol 3-phosphate <=> 3-(Imidazol-4-yl)-2-oxopropyl phosphate + H2O (R03457, EC 4.2.1.19). Catalysed by imidazoleglycerol-phosphate dehydratase: hisB (HLASA_0123).
Step 7: 3-(Imidazol-4-yl)-2-oxopropyl phosphate <=> L-Histidinol phosphate. L-Histidinol phosphate + 2-Oxoglutarate <=> 3-(Imidazol-4-yl)-2-oxopropyl phosphate + L-Glutamate (R03243, EC 2.6.1.9). Catalysed by histidinol-phosphate aminotransferase: hisC (HLASA_1535).
Step 8: L-Histidinol phosphate <=> L-Histidinol. Reaction R03013. No gene is listed for this step.
Step 9: L-Histidinol <=> L-Histidinal. L-Histidinol + NAD+ <=> L-Histidinal + NADH + H+ (R03012, EC 1.1.1.23). Catalysed by histidinol dehydrogenase: hisD (HLASA_1662).
Step 10: L-Histidinal <=> L-Histidine. L-Histidinal + H2O + NAD+ <=> L-Histidine + NADH + H+ (R01163, EC 1.1.1.23). Catalysed by histidinol dehydrogenase: hisD.

Reaction sequence 11 (genes listed for only part of it):
Step 1: L-Glutamate <=> L-Glutamyl-tRNA(Glu). tRNA(Glu) + L-Glutamate + ATP <=> L-Glutamyl-tRNA(Glu) + Diphosphate + AMP (R05578, EC 6.1.1.17). Catalysed by glutamyl-tRNA synthetase: gltX (HLASA_1433).
Step 2: L-Glutamyl-tRNA(Glu) <=> (S)-4-Amino-5-oxopentanoate. L-Glutamyl-tRNA(Glu) + NADPH + H+ <=> (S)-4-Amino-5-oxopentanoate + tRNA(Glu) + NADP+ (R04109, EC 1.2.1.70). Catalysed by glutamyl-tRNA reductase: hemA (HLASA_1834).
Step 3: (S)-4-Amino-5-oxopentanoate <=> 5-Aminolevulinate. 5-Aminolevulinate <=> (S)-4-Amino-5-oxopentanoate (R02272, EC 5.4.3.8). Catalysed by glutamate-1-semialdehyde 2,1-aminomutase: hemL (HLASA_0077).
Step 4: 5-Aminolevulinate <=> Porphobilinogen. 2 5-Aminolevulinate <=> Porphobilinogen + 2 H2O (R00036, EC 4.2.1.24). Catalysed by porphobilinogen synthase: hemB (HLASA_0087).
Step 5: Porphobilinogen <=> Hydroxymethylbilane. 4 Porphobilinogen + H2O <=> Hydroxymethylbilane + 4 Ammonia (R00084, EC 2.5.1.61). Catalysed by hydroxymethylbilane synthase: hemC (HLASA_0075).
Step 6: Hydroxymethylbilane <=> Uroporphyrinogen III. Hydroxymethylbilane <=> Uroporphyrinogen III + H2O (R03165, EC 4.2.1.75). Catalysed by uroporphyrinogen-III synthase: hemD (HLASA_0074).
Step 7: Uroporphyrinogen III <=> Coproporphyrinogen III. Uroporphyrinogen III <=> Coproporphyrinogen III + 4 CO2 (R03197, EC 4.1.1.37). Catalysed by uroporphyrinogen decarboxylase: hemE (HLASA_0706).
Step 8: Coproporphyrinogen III <=> Protoporphyrinogen IX. Reaction R03220 or R06895. No gene is listed for this step.
Step 9: Protoporphyrinogen IX <=> Protoporphyrin. Protoporphyrinogen IX + 3 Oxygen <=> Protoporphyrin + 3 Hydrogen peroxide (R03222, EC 1.3.3.4). Catalysed by protoporphyrinogen/coproporphyrinogen III oxidase: hemY (HLASA_0987).
Step 10: Protoporphyrin <=> Heme. Protoporphyrin + Fe2+ <=> Heme + 2 H+ (R00310, EC 4.98.1.1). Catalysed by protoporphyrin/coproporphyrin ferrochelatase: hemH (HLASA_0707).

Reaction sequence 12 (genes listed for only part of it):
Step 1: L-Aspartate <=> 4-Phospho-L-aspartate. Reaction R00480 (lysC), as in step 1 of reaction sequence 4.
Step 2: 4-Phospho-L-aspartate <=> L-Aspartate 4-semialdehyde. Reaction R02291 (asd), as in step 2 of reaction sequence 4.
Step 3: L-Aspartate 4-semialdehyde <=> (2S,4S)-4-Hydroxy-2,3,4,5-tetrahydrodipicolinate. L-Aspartate 4-semialdehyde + Pyruvate <=> (2S,4S)-4-Hydroxy-2,3,4,5-tetrahydrodipicolinate + H2O (R10147, EC 4.3.3.7). Catalysed by 4-hydroxy-tetrahydrodipicolinate synthase: dapA (HLASA_0715).
Step 4: (2S,4S)-4-Hydroxy-2,3,4,5-tetrahydrodipicolinate <=> 2,3,4,5-Tetrahydrodipicolinate. 2,3,4,5-Tetrahydrodipicolinate + NAD+ + H2O <=> (2S,4S)-4-Hydroxy-2,3,4,5-tetrahydrodipicolinate + NADH + H+ (R04198, EC 1.17.1.8). Catalysed by 4-hydroxy-tetrahydrodipicolinate reductase: dapB (HLASA_0714). Alternatively: 2,3,4,5-Tetrahydrodipicolinate + NADP+ + H2O <=> (2S,4S)-4-Hydroxy-2,3,4,5-tetrahydrodipicolinate + NADPH + H+ (R04199, EC 1.17.1.8). Catalysed by 4-hydroxy-tetrahydrodipicolinate reductase: dapB.
Step 5: 2,3,4,5-Tetrahydrodipicolinate <=> LL-2,6-Diaminoheptanedioate. Reaction R07613. No gene is listed for this step.
Step 6: LL-2,6-Diaminoheptanedioate <=> meso-2,6-Diaminoheptanedioate (R02735, EC 5.1.1.7). Catalysed by diaminopimelate epimerase: dapF (HLASA_0711).
Step 7: meso-2,6-Diaminoheptanedioate <=> L-Lysine. meso-2,6-Diaminoheptanedioate <=> L-Lysine + CO2 (R00451, EC 4.1.1.20). Catalysed by diaminopimelate decarboxylase: lysA (HLASA_0712).

Reaction sequence 13 (genes listed for only part of it):
Step 1: Phosphoenolpyruvate + D-Erythrose 4-phosphate <=> 2-Dehydro-3-deoxy-D-arabino-heptonate 7-phosphate. Reaction R01826. No gene is listed for this step.
Step 2: 2-Dehydro-3-deoxy-D-arabino-heptonate 7-phosphate <=> 3-Dehydroquinate. Reaction R03083. No gene is listed for this step.
Step 3: 3-Dehydroquinate <=> 3-Dehydroshikimate. 3-Dehydroquinate <=> 3-Dehydroshikimate + H2O (R03084, EC 4.2.1.10). Catalysed by 3-dehydroquinate dehydratase I: aroD (HLASA_0623).
Step 4: 3-Dehydroshikimate <=> Shikimate. Shikimate + NADP+ <=> 3-Dehydroshikimate + NADPH + H+ (R02413, EC 1.1.1.25). Catalysed by shikimate dehydrogenase: aroE (HLASA_0672).
Step 5: Shikimate <=> Shikimate 3-phosphate. ATP + Shikimate <=> ADP + Shikimate 3-phosphate (R02412, EC 2.7.1.71). Catalysed by shikimate kinase: aroK (HLASA_1633).
Step 6: Shikimate 3-phosphate <=> 5-O-(1-Carboxyvinyl)-3-phosphoshikimate. Phosphoenolpyruvate + Shikimate 3-phosphate <=> Orthophosphate + 5-O-(1-Carboxyvinyl)-3-phosphoshikimate (R03460, EC 2.5.1.19). Catalysed by 3-phosphoshikimate 1-carboxyvinyltransferase: aroA (HLASA_1626).
Step 7: 5-O-(1-Carboxyvinyl)-3-phosphoshikimate <=> Chorismate. 5-O-(1-Carboxyvinyl)-3-phosphoshikimate <=> Chorismate + Orthophosphate (R01714, EC 4.2.3.5). Catalysed by chorismate synthase: aroC (HLASA_1625).

Reaction sequence 14 (genes listed for only part of it):
Step 1: GTP <=> 2,5-Diamino-6-(5-phospho-D-ribosylamino)pyrimidin-4(3H)-one. Reaction R00425. No gene is listed for this step.
Step 2: 2,5-Diamino-6-(5-phospho-D-ribosylamino)pyrimidin-4(3H)-one <=> 5-Amino-6-(5'-phosphoribosylamino)uracil. Reaction R03459. No gene is listed for this step.
Step 3: 5-Amino-6-(5'-phosphoribosylamino)uracil <=> 5-Amino-6-(5'-phospho-D-ribitylamino)uracil. Reaction R03458. No gene is listed for this step.
Step 4: 5-Amino-6-(5'-phospho-D-ribitylamino)uracil <=> 5-Amino-6-(1-D-ribitylamino)uracil. 5-Amino-6-(5'-phospho-D-ribitylamino)uracil + H2O <=> 5-Amino-6-(1-D-ribitylamino)uracil + Orthophosphate (R07280, EC 3.1.3.104). Catalysed by FMN hydrolase / 5-amino-6-(5-phospho-D-ribitylamino)uracil phosphatase: hadL (HLASA_0620).
Step 5: New starting compound: D-Ribulose 5-phosphate <=> L-3,4-Dihydroxybutan-2-one 4-phosphate. D-Ribulose 5-phosphate <=> L-3,4-Dihydroxybutan-2-one 4-phosphate + Formate (R07281, EC 4.1.99.12). Catalysed by 3,4-dihydroxy 2-butanone 4-phosphate synthase: HLASA_0220.
Step 6: 5-Amino-6-(1-D-ribitylamino)uracil + L-3,4-Dihydroxybutan-2-one 4-phosphate <=> 6,7-Dimethyl-8-(D-ribityl)lumazine. 5-Amino-6-(1-D-ribitylamino)uracil + L-3,4-Dihydroxybutan-2-one 4-phosphate <=> 6,7-Dimethyl-8-(D-ribityl)lumazine + 2 H2O + Orthophosphate (R04457, EC 2.5.1.78). Catalysed by 6,7-dimethyl-8-ribityllumazine synthase: ribH (HLASA_1228).
Step 7: 6,7-Dimethyl-8-(D-ribityl)lumazine <=> Riboflavin. 2 6,7-Dimethyl-8-(D-ribityl)lumazine <=> Riboflavin + 5-Amino-6-(1-D-ribitylamino)uracil (R00066, EC 2.5.1.9). Catalysed by riboflavin synthase: ribC (HLASA_0380).
Step 8: Riboflavin <=> FMN. Reaction R00549. No gene is listed for this step.
Step 9: FMN <=> FAD. ATP + FMN <=> Diphosphate + FAD (R00161, EC 2.7.7.2). Catalysed by FAD synthetase: ribF (HLASA_1153).

Reaction sequence 15 (genes listed for only part of it):
Step 1: Chorismate <=> Isochorismate (R01717, EC 5.4.4.2). Catalysed by menaquinone-specific isochorismate synthase: menF (HLASA_1294).
Step 2: Isochorismate <=> 2-Succinyl-5-enolpyruvyl-6-hydroxy-3-cyclohexene-1-carboxylate. Isochorismate + 2-Oxoglutarate <=> 2-Succinyl-5-enolpyruvyl-6-hydroxy-3-cyclohexene-1-carboxylate + CO2 (R08165, EC 2.2.1.9). Catalysed by 2-succinyl-5-enolpyruvyl-6-hydroxy-3-cyclohexene-1-carboxylate synthase: menD (HLASA_1295).
Step 3: 2-Succinyl-5-enolpyruvyl-6-hydroxy-3-cyclohexene-1-carboxylate <=> (1R,6R)-6-Hydroxy-2-succinylcyclohexa-2,4-diene-1-carboxylate. Reaction R08166. No gene is listed for this step.
Step 4: (1R,6R)-6-Hydroxy-2-succinylcyclohexa-2,4-diene-1-carboxylate <=> 2-Succinylbenzoate. Reaction R04031. No gene is listed for this step.
Step 5: 2-Succinylbenzoate <=> 2-Succinylbenzoyl-CoA. ATP + 2-Succinylbenzoate + CoA <=> AMP + Diphosphate + 2-Succinylbenzoyl-CoA (R04030, EC 6.2.1.26). Catalysed by o-succinylbenzoate---CoA ligase: menE (HLASA_1299).
Step 6: 2-Succinylbenzoyl-CoA <=> 1,4-Dihydroxy-2-naphthoyl-CoA. 2-Succinylbenzoyl-CoA <=> 1,4-Dihydroxy-2-naphthoyl-CoA + H2O (R07263, EC 4.1.3.36). Catalysed by naphthoate synthase: menB (HLASA_1296).
Step 7: 1,4-Dihydroxy-2-naphthoyl-CoA <=> 1,4-Dihydroxy-2-naphthoate. Reaction R07262. No gene is listed for this step.
Step 8: 1,4-Dihydroxy-2-naphthoate + all-trans-Polyprenyl diphosphate <=> Demethylmenaquinol. all-trans-Polyprenyl diphosphate + 1,4-Dihydroxy-2-naphthoate <=> Demethylmenaquinol + Diphosphate + CO2 (R10757, EC 2.5.1.74). Catalysed by 1,4-dihydroxy-2-naphthoate polyprenyltransferase: menA (HLASA_1297).
Step 9: Demethylmenaquinol <=> Menaquinol. Reaction R09736. No gene is listed for this step.

Reaction sequence 16 (genes listed for only part of it):
Step 1: Ammonia <=> L-Glutamine. ATP + L-Glutamate + Ammonia <=> ADP + Orthophosphate + L-Glutamine (R00253, EC 6.3.1.2). Catalysed by glutamine synthetase: glnA1 (HLASA_0083), glnA2 (HLASA_1997).
Step 2: L-Glutamine <=> Carbamoyl phosphate. 2 ATP + L-Glutamine + HCO3- + H2O <=> 2 ADP + Orthophosphate + L-Glutamate + Carbamoyl phosphate (R00575, EC 6.3.5.5). Catalysed by carbamoyl-phosphate synthase large subunit: carB (HLASA_1865); carbamoyl-phosphate synthase small subunit: carA (HLASA_1868).
Step 3: Carbamoyl phosphate <=> L-Citrulline. Carbamoyl phosphate + L-Ornithine <=> Orthophosphate + L-Citrulline (R01398, EC 2.1.3.3). Catalysed by ornithine carbamoyltransferase: argF (HLASA_0791).
Step 4: L-Citrulline <=> N-(L-Arginino)succinate. ATP + L-Citrulline + L-Aspartate <=> AMP + Diphosphate + N-(L-Arginino)succinate (R01954, EC 6.3.4.5). Catalysed by argininosuccinate synthase: argG (HLASA_2168).
Step 5: N-(L-Arginino)succinate <=> L-Arginine. N-(L-Arginino)succinate <=> Fumarate + L-Arginine (R01086, EC 4.3.2.1). Catalysed by argininosuccinate lyase: argH (HLASA_2169).
Step 6: L-Arginine <=> CO2 + Ammonia. Reaction R13308. No gene is listed for this step.

Reaction sequence 17 (genes listed for only part of it):
Step 1: L-Valine <=> 3-Methyl-2-oxobutanoic acid. Reaction R01214 (ilvE, pabC), as in step 5 of reaction sequence 1.
Step 2: 3-Methyl-2-oxobutanoic acid <=> 2-Dehydropantoate. 5,10-Methylenetetrahydrofolate + 3-Methyl-2-oxobutanoic acid + H2O <=> Tetrahydrofolate + 2-Dehydropantoate (R01226, EC 2.1.2.11). Catalysed by 3-methyl-2-oxobutanoate hydroxymethyltransferase: panB (HLASA_1415).
Step 3: 2-Dehydropantoate <=> (R)-Pantoate. (R)-Pantoate + NADP+ <=> 2-Dehydropantoate + NADPH + H+ (R02472, EC 1.1.1.169). Catalysed by 2-dehydropantoate 2-reductase: apbA (HLASA_1178), HLASA_1277.
Step 4: New starting compound: L-Aspartate <=> beta-Alanine. L-Aspartate <=> beta-Alanine + CO2 (R00489, EC 4.1.1.11). Catalysed by tyrosine decarboxylase / aspartate 1-decarboxylase: gadD (HLASA_0638).
Step 5: (R)-Pantoate + beta-Alanine <=> Pantothenate. Reaction R02473. No gene is listed for this step.

Reaction sequence 18:
Step 1: Chorismate <=> Prephenate (R01715, EC 5.4.99.5). Catalysed by chorismate mutase: HLASA_1632.
Step 2: Prephenate <=> Phenylpyruvate. Prephenate <=> Phenylpyruvate + H2O + CO2 (R01373, EC 4.2.1.51). Catalysed by prephenate dehydratase: pheA (HLASA_2068).
Step 3: Phenylpyruvate <=> L-Phenylalanine. L-Phenylalanine + 2-Oxoglutarate <=> Phenylpyruvate + L-Glutamate (R00694, EC 2.6.1.1, 2.6.1.9). Catalysed by aspartate aminotransferase: aspC3 (HLASA_0756), aspC4 (HLASA_1229); histidinol-phosphate aminotransferase: hisC.

Reaction sequence 19 (genes listed for only part of it):
Step 1: D-Glucose 1-phosphate <=> dTDP-glucose. dTTP + D-Glucose 1-phosphate <=> Diphosphate + dTDP-glucose (R02328, EC 2.7.7.24). Catalysed by glucose-1-phosphate thymidylyltransferase: HLASA_0675, graD1 (HLASA_0885), graD2 (HLASA_0897), graD3 (HLASA_0899), graD4 (HLASA_1516); UDP-N-acetylglucosamine diphosphorylase / glucose-1-phosphate thymidylyltransferase / UDP-N-acetylgalactosamine diphosphorylase / glucosamine-1-phosphate N-acetyltransferase / galactosamine-1-phosphate N-acetyltransferase: glmU (HLASA_0887).
Step 2: dTDP-glucose <=> dTDP-4-oxo-6-deoxy-D-glucose. dTDP-glucose <=> dTDP-4-oxo-6-deoxy-D-glucose + H2O (R06513, EC 4.2.1.46). Catalysed by dTDP-glucose 4,6-dehydratase: rfbB2 (HLASA_0932).
Step 3: dTDP-4-oxo-6-deoxy-D-glucose <=> dTDP-4-dehydro-beta-L-rhamnose. Reaction R06514. No gene is listed for this step.
Step 4: dTDP-4-dehydro-beta-L-rhamnose <=> dTDP-L-rhamnose. Reaction R02777. No gene is listed for this step.

Further reactions:
  trans,trans-Farnesyl diphosphate <=> Presqualene diphosphate. 2 trans,trans-Farnesyl diphosphate <=> Diphosphate + Presqualene diphosphate (R00702, EC 2.5.1.21). Catalysed by farnesyl-diphosphate farnesyltransferase: fdfT (HLASA_1547).
  Presqualene diphosphate <=> Squalene. Presqualene diphosphate + NADPH + H+ <=> Diphosphate + Squalene + NADP+ (R02872, EC 2.5.1.21). Catalysed by farnesyl-diphosphate farnesyltransferase: fdfT.

This pathway is Biosynthesis of secondary metabolites - Halanaeroarchaeum sulfurireducens M27-SA2.
KEGG pathway hsf01110
Class: Pathway map
